Galactose metabolism in an organism or community that the file does not name
Subsystem of panLactobacillus_iners (korem-lab/pymgpipe), a genome-scale metabolic model of an organism or community that the file does not name. It holds 11 reactions.

1. 6-phospho-beta-galactosidase (6PGALSZ)
   H2O + Lactose 6-phosphate <=> 6-Phospho-D-galactose + D-glucose  (cytosol)

2. 6-phospho-beta-galactosidase (6PGALSZ2i)
   H2O + Lactose 6-phosphate <=> 6-Phospho-D-galactose + beta D-glucose  (cytosol)

3. galactose-6-phosphate isomerase (GAL6PI)
   6-Phospho-D-galactose <=> D-Tagatose 6-phosphate  (cytosol)

4. 2-dehydro-3-deoxy-6-phosphogalactonate aldolase (DDPGALA), EC 4.1.2.21, 4.1.2.55
   2-Dehydro-3-deoxy-D-galactonate 6-phosphate <=> Glyceraldehyde 3-phosphate + Pyruvate  (cytosol)

5. Tagatose-bisphosphate aldolase (TGBPA), EC 4.1.2.40
   D-Tagatose 1,6-biphosphate <=> Dihydroxyacetone phosphate + Glyceraldehyde 3-phosphate  (cytosol)

6. b-galactosidase (LACZ), EC 3.2.1.108, 3.2.1.23
   H2O + Lactose => D-Galactose + D-glucose  (cytosol)

7. Galactokinase (GALK)
   ATP + D-Galactose => ADP + (2R,3R,4S,5R,6R)-3,4,5-trihydroxy-6-(hydroxymethyl)oxan-2-yl phosphate + H+  (cytosol)

8. UDPglucose-Hexose-1-Phosphate Uridylyltransferase (UGLT), EC 2.7.7.12
   (2R,3R,4S,5R,6R)-3,4,5-trihydroxy-6-(hydroxymethyl)oxan-2-yl phosphate + UDPglucose <=> D-Glucose 1-phosphate + UDP-D-galactose(2-)  (cytosol)

9. UTP-Glucose-1-Phosphate Uridylyltransferase (GALU)
   D-Glucose 1-phosphate + H+ + UTP <=> Diphosphate + UDPglucose  (cytosol)

10. UDPglucose 4-Epimerase (UDPG4E), EC 5.1.3.2
   UDPglucose <=> UDP-D-galactose(2-)  (cytosol)

11. 1,4-Lactone hydroxyacylhydrolase (LHAH)
   1,4-Lactone + H2O <=> 4-Hydroxyacid + H+  (cytosol)